Glutathione metabolism in Bacteroides ovatus 3 8 47FAA
Subsystem of AGORA2 Bacteroides ovatus 3 8 47FAA, a genome-scale metabolic model of Bacteroides ovatus 3 8 47FAA, version 2.01. It holds 4 reactions and 7 genes.

1. Alanyl Aminopeptidase (Cys-Gly), EC 3.4.11.1, 3.4.11.2, 3.4.11.23, 3.4.13.-, 3.4.13.18
   L-cysteinylglycine + H2O → L-cysteine + Glycine  (cytosol)
   Genes: (HMPREF1017_RS00700 or HMPREF1017_RS18885) or (HMPREF1017_RS14640 or HMPREF1017_RS10025)

2. Glutathione: 15-HPETE oxidoreductase
   15(S)-HPETE(1-) + 2 Reduced glutathione ⇌ Oxidized glutathione + H2O + (15S)-15-Hydroxy-5,8,11-cis-13-trans-eicosatetraenoate  (cytosol)
   Genes: WP_004305419.1

3. Glutathione Peroxidase, EC 1.11.1.9
   2 Reduced glutathione + Hydrogen peroxide → Oxidized glutathione + 2 H2O  (cytosol)
   Genes: WP_004305419.1 or WP_004305419.1

4. trypanothione:hydroperoxide oxidoreductase
   N1,N8-Bis(glutathionyl)spermidine + Hydroperoxide ⇌ H2O + ROH + Trypanothione disulfide  (cytosol)
   Genes: ahpC [WP_004296472.1] or bcp [WP_004302079.1]

Genes: HMPREF1017_RS00700, HMPREF1017_RS18885, HMPREF1017_RS14640, HMPREF1017_RS10025, WP_004305419.1, ahpC, bcp